One subsystem of 1710.44 (emmamglass/ProbioticsAndWomensHealth), a genome-scale metabolic model of Cellulosimicrobium cellulans: 11 reactions and 5 genes.
The model file names no subsystems; reactions are grouped by the subsystem or pathway that their identifiers have in BiGG, VMH, KEGG or MetaCyc, so a group may be only a fragment of its pathway.
Gene identifiers with a prefix, such as hne:HNE_0527, appear to be sequence matches in KEGG and can belong to other species.

1. 4-carboxymethylenebut-2-en-4-olide lactonohydrolase, EC 3.1.1.45
   trans-4-Carboxymethylenebut-2-en-4-olide + H2O <=> Maleylacetate + H+  (cytosol)
   Genes: hne:HNE_0527

2. 4-Carboxymethylenebut-2-en-4-olide lactonohydrolase, EC 3.1.1.45
   4-Carboxymethylenebut-2-en-4-olide + H2O <=> H+ + Maleylacetate  (cytosol)
   Genes: hne:HNE_0527

3. 4-carboxymethylenebut-2-en-4-olide lactonohydrolase, EC 3.1.1.45
   2,5-Dichloro-carboxymethylenebut-2-en-4-olide + H2O => 2,5-Dichloro-4-oxohex-2-enedioate + H+  (cytosol)
   Genes: hne:HNE_0527

4. 2,3,5-trichlorodienelactone lactonohydrolase, EC 3.1.1.45
   2,3,5-Trichlorodienelactone + H2O => 2,3,5-Trichloromaleylacetate + H+  (cytosol)
   Genes: hne:HNE_0527

5. Protoanemonin lactonohydrolase, EC 3.1.1.45
   Protoanemonin + H2O <=> cis-Acetylacrylate + H+  (cytosol)
   Genes: hne:HNE_0527

6. rxn03706, EC 1.13.11.2
   4-Chlorocatechol + O2 => 5-Chloro-2-hydroxymuconic semialdehyde + H+  (cytosol)
   Genes: cet:B8281_08295

7. Chloroacetic acid halidohydrolase, EC 3.8.1.2, 3.8.1.3
   Chloroacetic acid + H2O <=> H+ + Cl- + Glycolate  (cytosol)
   Genes: cet:B8281_13335 or cet:B8281_04215

8. LINB2-RXN, EC 3.8.1.5
   2,4,5-Trichloro-2,5-cyclohexadiene-1-ol + H2O <=> 2,5-Dichloro-2,5-cyclohexadiene-1,4-diol + H+ + Cl-  (cytosol)
   Genes: cet:B8281_11695

9. 1,3,4,6-Tetrachloro-1,4-cyclohexadiene chlorohydrolase, EC 3.8.1.5
   1,3,4,6-Tetrachloro-1,4-cyclohexadiene + H2O <=> H+ + Cl- + 2,4,5-Trichloro-2,5-cyclohexadiene-1-ol  (cytosol)
   Genes: cet:B8281_11695

10. beta-hexachlorocyclohexane halidohydrolase, EC 3.8.1.5
   beta-BHC + H2O <=> beta-2,3,4,5,6-Pentachlorocyclohexanol + H+ + Cl-  (cytosol)
   Genes: cet:B8281_11695

11. beta-2,3,4,5,6-Pentachlorocyclohexanol halidohydrolase, EC 3.8.1.5
   H2O + beta-2,3,4,5,6-Pentachlorocyclohexanol <=> beta-2,3,5,6-Tetrachloro-1,4-cyclohexanediol + H+ + Cl-  (cytosol)
   Genes: cet:B8281_11695

Genes: hne:HNE_0527, cet:B8281_08295, cet:B8281_13335, cet:B8281_04215, cet:B8281_11695

Subsystem: Chlorocyclohexane and chlorobenzene degradation